Phenylpropanoid biosynthesis in an organism or community that the file does not name
Subsystem of Model Exported from COBRA Toolbox (emilpaulitz/PCM), a genome-scale metabolic model of an organism or community that the file does not name. It holds 5 reactions and 3 genes.

1. sinapoylcholine sinapohydrolase
   H2O, water + Sinapine → Choline + Sinapate  (chloroplast)
   Note: Evidence and GPR from Uniprot or BRENDA

2. coniferin beta-D-glucosidase
   H2O, water + Coniferin → Glucose + Coniferyl alcohol  (chloroplast)
   Note: Evidence and GPR from Uniprot or BRENDA

3. R08987
   N1,N5,N10-Tri(hydroxyferuloyl) spermidine + S-Adenosylmethionine → H+, proton + N1,N5-Di(hydroxyferuloyl)-N10-sinapoyl spermidine + Adenosylhomocysteine  (chloroplast)
   Genes: ATKyr_1_1G57920
   Note: Imported from aragem model, gpr from Uniprot

4. R08987
   N1,N5,N10-Tri(hydroxyferuloyl) spermidine + S-Adenosylmethionine → H+, proton + N1,N5-Di(hydroxyferuloyl)-N10-sinapoyl spermidine + Adenosylhomocysteine  (chloroplast)
   Genes: ATKyr_1_3G58000
   Note: Imported from aragem model, gpr from Uniprot

5. R08987
   N1,N5,N10-Tri(hydroxyferuloyl) spermidine + S-Adenosylmethionine → H+, proton + N1,N5-Di(hydroxyferuloyl)-N10-sinapoyl spermidine + Adenosylhomocysteine  (chloroplast)
   Genes: ATKyr_1_5G28480
   Note: Imported from aragem model, gpr from Uniprot